One subsystem of Lactobacillus plantarum strain Nizo3893 (Tjmoutinho/Lactobacillus), a genome-scale metabolic model of Lactiplantibacillus plantarum: 4 reactions and 4 genes.
The model file names no subsystems; reactions are grouped by the subsystem or pathway that their identifiers have in BiGG, VMH, KEGG or MetaCyc, so a group may be only a fragment of its pathway.

1. beta-D-Galactosyl-1,4-beta-D-glucosylceramide galactohydrolase, EC 3.2.1.23
   H2O + LacCer ⇌ Galactose + Glucocerebroside  (cytosol)
   Genes: 1590_._224_._peg_._2526 or 1590_._224_._peg_._3104

2. beta-D-Galactosyl-1,4-beta-D-glucosylceramide galactohydrolase, EC 3.2.1.23
   H2O + LacCer ⇌ beta D-Galactose + Glucocerebroside  (cytosol)
   Genes: 1590_._224_._peg_._2526 or 1590_._224_._peg_._3104

3. Sphingomyelin cholinephosphohydrolase, EC 3.1.4.12
   H2O + Sphingomyelin ⇌ H+ + Ceramide + Phosphocholine  (cytosol)
   Genes: 1590_._224_._peg_._1489

4. CDPcholine:sphingosine cholinephosphotransferase, EC 2.7.8.10
   CDPcholine + Sphingoid ⇌ CMP + H+ + Sphingosyl-phosphocholine  (cytosol)
   Genes: 1590_._224_._peg_._2953

Subsystem: Sphingolipid metabolism